Organism: Bos taurus
Category: Metabolic
Propagated by homology from PW034563

Summary:
A triglyceride (TG, triacylglycerol, TAG, or triacylglyceride) is an ester derived from glycerol and three fatty acids. Triglycerides are the main constituents of body fat in humans and other animals, as well as vegetable fat. They are also present in the blood to enable the bidirectional transference of adipose fat and blood glucose from the liver, and are a major component of human skin oils (Wikipedia). De novo biosynthesis of triglycerides is also known as the phosphatidic acid pathway, and it is mainly associated with the liver and adipose tissue. All membrane-localized enzymes are coloured dark green in the image. First, dihydroxyacetone phosphate (or glycerone phosphate) from glycolysis is used by the cytosolic enzyme glycerol-3-phosphate dehydrogenase [NAD(+)] to synthesize sn-glycerol 3-phosphate. Second, the mitochondrial outer membrane enzyme glycerol-3-phosphate acyltransferase esterifies an acyl-group to the sn-1 position of sn-glycerol 3-phosphate to form 1-acyl-sn-glycerol 3-phosphate (lysophosphatidic acid or LPA). The next three steps are localized to the endoplasmic reticulum membrane. The enzyme 1-acyl-sn-glycerol-3-phosphate acyltransferase converts LPA into phosphatidic acid (1,2-diacyl-sn-glycerol 3-phosphate) by esterifying an acyl-group to the sn-2 position of the glycerol backbone. Next, magnesium-dependent phosphatidate phosphatase catalyzes the conversion of phosphatidic acid into diacylglycerol. Last, the enzyme diacylglycerol O-acyltransferase synthesizes triacylglycerol from diacylglycerol and a fatty acyl-CoA.

Reactions:
1. NADH + Dihydroxyacetone phosphate + Hydrogen Ion => NAD + Glycerol 3-phosphate; catalysed by Glycerol-3-phosphate dehydrogenase [NAD(+)], cytoplasmic (GPD1)
2. Eicosanoyl-CoA + Glycerol 3-phosphate => Coenzyme A + LPA(20:0/0:0); catalysed by Dihydroxyacetone phosphate acyltransferase (GNPAT)
3. Transport: LPA(20:0/0:0) [Mitochondrial Outer Membrane] => LPA(20:0/0:0) [Endoplasmic Reticulum Membrane]
4. LPA(20:0/0:0) + Tetradecanoyl-CoA => Coenzyme A + PA(20:0/14:0); catalysed by 1-acyl-sn-glycerol-3-phosphate acyltransferase alpha (AGPAT1)
5. Water + PA(20:0/14:0) => DG(20:0/14:0/0:0) + Phosphate; catalysed by Lipin 1 (LPIN1)
6. Isopentadecanoyl-CoA + DG(20:0/14:0/0:0) => TG(20:0/14:0/i-15:0) + Coenzyme A; catalysed by Diacylglycerol O-acyltransferase 1 (DGAT1)

Linked pathways:
Glycolysis via Dihydroxyacetone phosphate

Proteins:
Glycerol-3-phosphate dehydrogenase [NAD(+)], cytoplasmic (GPD1, Q5EA88); Dihydroxyacetone phosphate acyltransferase (GNPAT, A4IF87); Lipin 1 (LPIN1, E1BPE8); Diacylglycerol O-acyltransferase 1 (DGAT1, Q8MK44); 1-acyl-sn-glycerol-3-phosphate acyltransferase alpha (AGPAT1, Q95JH2)

Metabolites:
Coenzyme A; DG(20:0/14:0/0:0); Dihydroxyacetone phosphate; Eicosanoyl-CoA; Glycerol 3-phosphate; Hydrogen Ion; Isopentadecanoyl-CoA; LPA(20:0/0:0); NAD; NADH; PA(20:0/14:0); Phosphate; TG(20:0/14:0/i-15:0); Tetradecanoyl-CoA; Water

References:
PMID 8944226

Pathway: De Novo Triacylglycerol Biosynthesis TG(20:0/14:0/i-15:0) (SMP0109127, PW110170)